BiGGr 562_29027: Pyruvate metabolism
Organism: Escherichia coli (genome 562.29027)
9 reactions and 23 genes.
The model file names no subsystems; reactions are grouped by the subsystem or pathway that their identifiers have in BiGG, VMH, KEGG or MetaCyc, so a group may be only a fragment of its pathway.

1. acetate kinase, EC 2.7.2.1, 2.7.2.15
   acetate + ATP(4-) <-> acetyl phosphate(2-) + ADP(3-)  (cytosol)
   Genes: FMPEIKGO_03370 or FMPEIKGO_02749 or FMPEIKGO_04187

2. phosphotransacetylase, EC 2.3.1.8
   acetyl-CoA(4-) + phosphate <-> acetyl phosphate(2-) + coenzyme A(4-)  (cytosol)
   Genes: FMPEIKGO_03371 or FMPEIKGO_03507

3. acetaldehyde dehydrogenase (acetylating), EC 1.2.1.10
   acetaldehyde + coenzyme A(4-) + NAD(1-) <-> acetyl-CoA(4-) + hydron + NADH(2-)  (cytosol)
   Genes: FMPEIKGO_02186

4. alcohol dehydrogenase (ethanol), EC 1.1.1.1, 1.1.1.71
   ethanol + NAD(1-) <-> acetaldehyde + hydron + NADH(2-)  (cytosol)
   Genes: FMPEIKGO_02186 or FMPEIKGO_02363

5. oxaloacetate decarboxylase, EC 1.1.1.38, 1.1.1.40, 4.1.1.3
   hydron + oxaloacetate(2-) -> CO2 + pyruvate  (cytosol)
   Genes: FMPEIKGO_02750

6. pyruvate formate lyase, EC 2.3.1.54
   coenzyme A(4-) + pyruvate -> acetyl-CoA(4-) + formate  (cytosol)
   Genes: (FMPEIKGO_01703 and FMPEIKGO_01704) or (FMPEIKGO_01703 and FMPEIKGO_04186) or (FMPEIKGO_00236 and FMPEIKGO_00237) or (FMPEIKGO_01703 and FMPEIKGO_01704 and FMPEIKGO_03628)

7. Formate-hydrogen lyase
   formate + hydron -> CO2 + dihydrogen  (cytosol)
   Genes: FMPEIKGO_00394 and FMPEIKGO_03744 and FMPEIKGO_03745 and FMPEIKGO_03746 and FMPEIKGO_03742 and FMPEIKGO_03743 and FMPEIKGO_03741 Closed in the default model.

8. D-lactate dehydrogenase, EC 1.1.1.28
   (R)-lactate + NAD(1-) <-> hydron + NADH(2-) + pyruvate  (cytosol)
   Genes: FMPEIKGO_02299

9. acetyl-CoA synthetase, EC 6.2.1.1
   acetate + ATP(4-) + coenzyme A(4-) -> acetyl-CoA(4-) + adenosine 5'-monophosphate(2-) + diphosphate(3-)  (cytosol)
   Genes: FMPEIKGO_00378

Genes: FMPEIKGO_02186, FMPEIKGO_00378, FMPEIKGO_01703, FMPEIKGO_01704, FMPEIKGO_04186, FMPEIKGO_00236, FMPEIKGO_00237, FMPEIKGO_03628, FMPEIKGO_03371, FMPEIKGO_03507, FMPEIKGO_03370, FMPEIKGO_02749, FMPEIKGO_04187, FMPEIKGO_02363, FMPEIKGO_02750, FMPEIKGO_00394, FMPEIKGO_03744, FMPEIKGO_03745, FMPEIKGO_03746, FMPEIKGO_03742, FMPEIKGO_03743, FMPEIKGO_03741, FMPEIKGO_02299